iAbaylyiv4 (desmondlun/MOST): benzoyl-CoA degradation I (aerobic)
Organism: Acinetobacter baylyi ADP1
3 reactions and 4 genes.
The model file names no subsystems; reactions are grouped by the subsystem or pathway that their identifiers have in BiGG, VMH, KEGG or MetaCyc, so a group may be only a fragment of its pathway.

reaction | equation | compartment | EC | gene rule | PMID
trans-2,3-dehydroadipyl-coa hydratase | h2o + trans-2,3-dehydroadipyl-coa => 3-hydroxyadipyl-coa | cytosol | - | ACIAD_RS07795 | -
3-hydroxyadipyl-coa dehydrogenase | nad + 3-hydroxyadipyl-coa => 3-ketoadipyl-coa + nadh | cytosol | - | ACIAD_RS07785 | -
beta-ketoadipyl coa thiolase | 3-ketoadipyl-coa + CoA => succinyl-coa + acetyl-coa | cytosol | - | pcaF or ACIAD_RS07780 or pcaF | -

Genes: pcaF, ACIAD_RS07780, ACIAD_RS07795, ACIAD_RS07785